Organism: Drosophila melanogaster
Category: Metabolite Pathway / Metabolic

Description
A triglyceride (TG, triacylglycerol, TAG, or triacylglyceride) is an ester derived from glycerol and three fatty acids. Triglycerides are the main constituents of body fat in humans and other animals, as well as vegetable fat (Wikipedia). De novo biosynthesis of triglycerides is also known as the phosphatidic acid pathway. All membrane-localized enzymes are coloured dark green in the image. First, dihydroxyacetone phosphate (or glycerone phosphate) from glycolysis is used by the cytoplasmic enzyme glycerol-3-phosphate dehydrogenase [NAD(+)] to synthesize sn-glycerol 3-phosphate. Second, the mitochondrial outer membrane enzyme glycerol-3-phosphate acyltransferase esterifies an acyl-group to the sn-1 position of sn-glycerol 3-phosphate to form 1-acyl-sn-glycerol 3-phosphate (lysophosphatidic acid or LPA). The next three steps are localized to the endoplasmic reticulum membrane. The enzyme 1-acyl-sn-glycerol-3-phosphate acyltransferase converts LPA into phosphatidic acid (1,2-diacyl-sn-glycerol 3-phosphate) by esterifying an acyl-group to the sn-2 position of the glycerol backbone. Next, phosphatidate phosphatase catalyzes the conversion of phosphatidic acid into diacylglycerol. Last, the enzyme diacylglycerol O-acyltransferase synthesizes triacylglycerol from diacylglycerol and a fatty acyl-CoA.

Proteins
Putative phosphatidate phosphatase (wun, Q9V576); BcDNA.GH07066 (mino, Q9Y137); O-acyltransferase (CG8112, Q8MYW9); 1-acyl-sn-glycerol-3-phosphate acyltransferase (Agpat1, Q9VYJ4); Glycerol-3-phosphate dehydrogenase [NAD(+)], cytoplasmic (Gpdh, Q9VML0)

Metabolites
Coenzyme A; DG(14:1(9Z)/22:0/0:0); Dihydroxyacetone phosphate; Docosanoyl-CoA; Glycerol 3-phosphate; Hydrogen Ion; LPA(14:1(9Z)/0:0); Myristoleoyl-CoA; NAD; NADH; PA(14:1(9Z)/22:0); Phosphate; TG(14:1(9Z)/22:0/22:0); Water

Steps
1. NADH + Dihydroxyacetone phosphate + Hydrogen Ion => NAD + Glycerol 3-phosphate; catalysed by Glycerol-3-phosphate dehydrogenase [NAD(+)], cytoplasmic (Gpdh)
2. Myristoleoyl-CoA + Glycerol 3-phosphate => Coenzyme A + LPA(14:1(9Z)/0:0); catalysed by BcDNA.GH07066 (mino)
3. Transport: LPA(14:1(9Z)/0:0) [Mitochondrial Outer Membrane] => LPA(14:1(9Z)/0:0) [Endoplasmic Reticulum Membrane]
4. Docosanoyl-CoA + LPA(14:1(9Z)/0:0) => Coenzyme A + PA(14:1(9Z)/22:0); catalysed by 1-acyl-sn-glycerol-3-phosphate acyltransferase (Agpat1)
5. Water + PA(14:1(9Z)/22:0) => Phosphate + DG(14:1(9Z)/22:0/0:0); catalysed by Phosphatidate phosphatase (wun)
6. Docosanoyl-CoA + DG(14:1(9Z)/22:0/0:0) => Coenzyme A + TG(14:1(9Z)/22:0/22:0); catalysed by O-acyltransferase (CG8112)

Linked pathways
Glycolysis via Dihydroxyacetone phosphate

References
PMID 8944226, PMID 21676256, PMID 21985965, PMID 10731132, PMID 12537568, PMID 12537572, PMID 8985246

Pathway: De Novo Triacylglycerol Biosynthesis TG(14:1(9Z)/22:0/22:0) (SMP0095875, PW096898)